Fatty acid biosynthesis in Saccharomyces cerevisiae S288C
Subsystem of The Consensus Genome-Scale Metabolic Model of Yeast (hongzhonglu/digital_cell_course), a genome-scale metabolic model of Saccharomyces cerevisiae S288C. It holds 16 reactions and 10 genes.

reaction | equation | compartment | EC | gene rule | PMID
acetyl-CoA ACP transacylase | acetyl-CoA + ACP1 <=> acetyl-ACP + CoA | mitochondrion | - | ACP1 | 15387819
acetyl-Coa carboxylase | acetyl-CoA + ATP + bicarbonate => ADP + H+ + malonyl-CoA + phosphate | mitochondrion | 6.3.4.14, 6.4.1.2 | HFA1 | 14761959
acetyl-CoA carboxylase, reaction | acetyl-CoA + ATP + bicarbonate => ADP + H+ + malonyl-CoA + phosphate | cytoplasm | 6.3.4.14 | BPL1 and ACC1 | -
fatty-acyl-CoA synthase (n-C16:0CoA) | acetyl-CoA + 21 H+ + 7 malonyl-CoA + 14 NADPH => 7 CO2 + 7 CoA + 7 H2O + 14 NADP(+) + palmitoyl-CoA | cytoplasm | 2.3.1.86 | FAS1 and FAS2 | 22345606
fatty-acyl-CoA synthase (n-C18:0CoA) | acetyl-CoA + 24 H+ + 8 malonyl-CoA + 16 NADPH => 8 CO2 + 8 CoA + 8 H2O + 16 NADP(+) + stearoyl-CoA | cytoplasm | 2.3.1.86 | FAS1 and FAS2 | 22345606
fatty-acid--CoA ligase (tetradecanoate), ER membrane | CoA + ATP + myristate <=> myristoyl-CoA + AMP + diphosphate | endoplasmic reticulum membrane | 6.2.1.3 | FAA4 or FAA1 | 22345606
fatty-acid--CoA ligase (hexadecanoate), ER membrane | CoA + ATP + palmitate <=> palmitoyl-CoA + AMP + diphosphate | endoplasmic reticulum membrane | 6.2.1.3 | FAA4 or FAA1 | 22345606
fatty-acid--CoA ligase (hexadecenoate), ER membrane | CoA + ATP + palmitoleate <=> palmitoleoyl-CoA(4-) + AMP + diphosphate | endoplasmic reticulum membrane | 6.2.1.3 | FAA4 or FAA1 | 22345606
fatty-acid--CoA ligase (octadecanoate), ER membrane | CoA + ATP + stearate <=> stearoyl-CoA + AMP + diphosphate | endoplasmic reticulum membrane | 6.2.1.3 | FAA4 or FAA1 | 22345606
fatty-acid--CoA ligase (octadecenoate), ER membrane | CoA + ATP + oleate <=> oleoyl-CoA + AMP + diphosphate | endoplasmic reticulum membrane | 6.2.1.3 | FAA4 or FAA1 | 22345606
fatty-acid--CoA ligase (tetradecanoate), lipid particle | CoA + ATP + myristate <=> diphosphate + AMP + myristoyl-CoA | lipid particle | 6.2.1.3 | FAA4 or FAA1 | 22345606
fatty-acid--CoA ligase (hexadecanoate), lipid particle | CoA + ATP + palmitate <=> diphosphate + AMP + palmitoyl-CoA | lipid particle | 6.2.1.3 | FAA4 or FAA1 | 22345606
fatty-acid--CoA ligase (hexadecenoate), lipid particle | CoA + ATP + palmitoleate <=> diphosphate + AMP + palmitoleoyl-CoA(4-) | lipid particle | 6.2.1.3 | FAA4 or FAA1 | 22345606
fatty-acid--CoA ligase (octadecanoate), lipid particle | CoA + ATP + stearate <=> diphosphate + AMP + stearoyl-CoA | lipid particle | 6.2.1.3 | FAA4 or FAA1 | 22345606
fatty-acid--CoA ligase (octadecenoate), lipid particle | CoA + ATP + oleate <=> diphosphate + AMP + oleoyl-CoA | lipid particle | 6.2.1.3 | FAA4 or FAA1 | 22345606
long-chain-fatty-acid---CoA ligase | ATP + CoA + (9Z,12Z)-octadecadienoate => AMP + diphosphate + trans-2,cis-9-octadecadienoyl-CoA | cytoplasm | 6.2.1.3 | FAA1 or FAA2 or FAA4 or FAA3 | -

Genes: ACP1, HFA1, BPL1, ACC1, FAS1, FAS2, FAA4, FAA1, FAA2, FAA3